Transport, Inner Membrane in Escherichia coli str. K-12 substr. MG1655 (part 2 of 2)
Subsystem of fumarateaerobicNH4 (SBRG/MetPath), a genome-scale metabolic model of Escherichia coli str. K-12 substr. MG1655. It holds 332 reactions and 248 genes.

reaction | equation | compartment | EC | gene rule | PMID
Na+/myo-inositol symporter (periplasm) | Myo-Inositol [periplasm] + Sodium [periplasm] -> Myo-Inositol [cytosol] + Sodium [cytosol] | several | - | yidK [b3679] | -
Inosine transport in via proton symport (periplasm) | H+ [periplasm] + Inosine [periplasm] -> H+ [cytosol] + Inosine [cytosol] | several | - | nupG [b2964] | -
Inosine transport in via proton symport (periplasm) | H+ [periplasm] + Inosine [periplasm] <-> H+ [cytosol] + Inosine [cytosol] | several | - | xapB [b2406] | -
Isethionate transport via ABC system (periplasm) | ATP [cytosol] + H2O [cytosol] + Isethionic acid [periplasm] -> ADP [cytosol] + H+ [cytosol] + Isethionic acid [cytosol] + Phosphate [cytosol] | several | - | (tauA [b0365] and tauB [b0366] and tauC [b0367]) or (ssuA [b0936] and ssuB [b0933] and ssuC [b0934]) | -
KDO(2)-lipid IV A transport via ABC system (periplasm) | ATP [cytosol] + H2O [cytosol] + KDO(2)-lipid IV(A) [cytosol] -> ADP [cytosol] + H+ [cytosol] + Phosphate [cytosol] + KDO(2)-lipid IV(A) [periplasm] | several | - | msbA [b0914] | -
L-lactate reversible transport via proton symport (periplasm) | H+ [periplasm] + L-Lactate [periplasm] <-> H+ [cytosol] + L-Lactate [cytosol] | several | - | lldP [b3603] or glcA [b2975] | -
L-alanyl-D-glutamate transport in via proton symport (periplasm) | L-alanine-D-glutamate [periplasm] + H+ [periplasm] -> L-alanine-D-glutamate [cytosol] + H+ [cytosol] | several | - | dtpA [b1634] or dtpB [b3496] or dtpC [b4130] or dtpD [b0709] | -
L-alanyl-L-glutamate transport in via proton symport (periplasm) | L-alanine-L-glutamate [periplasm] + H+ [periplasm] -> L-alanine-L-glutamate [cytosol] + H+ [cytosol] | several | - | dtpA [b1634] or dtpB [b3496] or dtpC [b4130] or dtpD [b0709] | -
L-leucine transport via ABC system (periplasm) | ATP [cytosol] + H2O [cytosol] + L-Leucine [periplasm] -> ADP [cytosol] + H+ [cytosol] + L-Leucine [cytosol] + Phosphate [cytosol] | several | - | (livF [b3454] and livG [b3455] and livH [b3457] and livJ [b3460] and livM [b3456]) or (livF [b3454] and livG [b3455] and livH [b3457] and livK [b3458] and livM [b3456]) | -
L-leucine reversible transport via proton symport (periplasm) | H+ [periplasm] + L-Leucine [periplasm] <-> H+ [cytosol] + L-Leucine [cytosol] | several | - | brnQ [b0401] | -
Lipoate transport via proton symport (periplasm) | H+ [periplasm] + Lipoate [periplasm] -> H+ [cytosol] + Lipoate [cytosol] | several | - | - | -
L-Lyxose transport via proton symport (periplasm) | H+ [periplasm] + L-Lyxose [periplasm] -> H+ [cytosol] + L-Lyxose [cytosol] | several | - | rhaT [b3907] | -
D-Malate transport via proton symport (2 H) (periplasm) | 2 H+ [periplasm] + D-Malate [periplasm] -> 2 H+ [cytosol] + D-Malate [cytosol] | several | - | dctA [b3528] | -
Maltohexaose transport via ABC system (periplasm) | ATP [cytosol] + H2O [cytosol] + Maltohexaose [periplasm] -> ADP [cytosol] + H+ [cytosol] + Maltohexaose [cytosol] + Phosphate [cytosol] | several | - | malE [b4034] and malF [b4033] and malG [b4032] and malK [b4035] | -
Maltopentaose transport via ABC system (periplasm) | ATP [cytosol] + H2O [cytosol] + Maltopentaose [periplasm] -> ADP [cytosol] + H+ [cytosol] + Maltopentaose [cytosol] + Phosphate [cytosol] | several | - | malE [b4034] and malF [b4033] and malG [b4032] and malK [b4035] | -
Maltotriose transport via ABC system (periplasm) | ATP [cytosol] + H2O [cytosol] + Maltotriose [periplasm] -> ADP [cytosol] + H+ [cytosol] + Maltotriose [cytosol] + Phosphate [cytosol] | several | 3.6.3 | malE [b4034] and malF [b4033] and malG [b4032] and malK [b4035] | -
Maltotetraose transport via ABC system (periplasm) | ATP [cytosol] + H2O [cytosol] + Maltotetraose [periplasm] -> ADP [cytosol] + H+ [cytosol] + Maltotetraose [cytosol] + Phosphate [cytosol] | several | 3.6.3 | malE [b4034] and malF [b4033] and malG [b4032] and malK [b4035] | -
Maltose transport via ABC system (periplasm) | ATP [cytosol] + H2O [cytosol] + Maltose [periplasm] -> ADP [cytosol] + H+ [cytosol] + Maltose [cytosol] + Phosphate [cytosol] | several | 3.6.3.19 | malE [b4034] and malF [b4033] and malG [b4032] and malK [b4035] | -
Maltose transport via PEP:Pyr PTS (periplasm) | Phosphoenolpyruvate [cytosol] + Maltose [periplasm] -> Maltose 6'-phosphate [cytosol] + Pyruvate [cytosol] | several | - | crr [b2417] and malX [b1621] and ptsH [b2415] and ptsI [b2416] | -
Mannose-6-phosphate transport via phosphate antiport (periplasm) | 2 Phosphate [cytosol] + D-Mannose 6-phosphate [periplasm] -> D-Mannose 6-phosphate [cytosol] + 2 Phosphate [periplasm] | several | - | uhpT [b3666] | -
2-O-alpha-mannosyl-D-glycerate transport via PEP:Pyr PTS (periplasm) | Phosphoenolpyruvate [cytosol] + 2(alpha-D-Mannosyl)-D-glycerate [periplasm] -> 2(alpha-D-Mannosyl-6-phosphate)-D-glycerate [cytosol] + Pyruvate [cytosol] | several | - | mngA [b0731] and ptsH [b2415] and ptsI [b2416] | -
D-mannose transport via PEP:Pyr PTS (periplasm) | Phosphoenolpyruvate [cytosol] + D-Mannose [periplasm] -> D-Mannose 6-phosphate [cytosol] + Pyruvate [cytosol] | several | - | manX [b1817] and manY [b1818] and manZ [b1819] and ptsH [b2415] and ptsI [b2416] | -
Methanol reversible transport via diffusion (periplasm) | Methanol [periplasm] <-> Methanol [cytosol] | several | - | none (spontaneous) | -
D-methionine transport via ABC system (periplasm) | ATP [cytosol] + H2O [cytosol] + D-Methionine [periplasm] -> ADP [cytosol] + H+ [cytosol] + D-Methionine [cytosol] + Phosphate [cytosol] | several | - | metI [b0198] and metN [b0199] and metQ [b0197] | -
L-methionine S-oxide transport via ABC system (periplasm) | ATP [cytosol] + H2O [cytosol] + L-Methionine Sulfoxide [periplasm] -> ADP [cytosol] + H+ [cytosol] + L-Methionine Sulfoxide [cytosol] + Phosphate [cytosol] | several | - | - | -
L-methionine R-oxide transport via ABC system (periplasm) | ATP [cytosol] + H2O [cytosol] + L-methionine-R-sulfoxide [periplasm] -> ADP [cytosol] + H+ [cytosol] + L-methionine-R-sulfoxide [cytosol] + Phosphate [cytosol] | several | - | - | -
L-methionine transport via ABC system (periplasm) | ATP [cytosol] + H2O [cytosol] + L-Methionine [periplasm] -> ADP [cytosol] + H+ [cytosol] + L-Methionine [cytosol] + Phosphate [cytosol] | several | - | metI [b0198] and metN [b0199] and metQ [b0197] | -
S-methylmethionine permease (periplasm) | H+ [periplasm] + S-Methyl-L-methionine [periplasm] -> H+ [cytosol] + S-Methyl-L-methionine [cytosol] | several | - | mmuP [b0260] | -
Mannitol transport via PEP:Pyr PTS (periplasm) | Phosphoenolpyruvate [cytosol] + D-Mannitol [periplasm] -> D-Mannitol 1-phosphate [cytosol] + Pyruvate [cytosol] | several | - | mtlA [b3599] and ptsH [b2415] and ptsI [b2416] | -
Manganese (Mn+2) transport in via proton symport (periplasm) | H+ [periplasm] + Mn2+ [periplasm] -> H+ [cytosol] + Mn2+ [cytosol] | several | - | mntH [b2392] | -
Methanesulfonate transport via ABC system (periplasm) | ATP [cytosol] + H2O [cytosol] + Methanesulfonate [periplasm] -> ADP [cytosol] + H+ [cytosol] + Methanesulfonate [cytosol] + Phosphate [cytosol] | several | - | ssuA [b0936] and ssuB [b0933] and ssuC [b0934] | -
Nicotinic acid uptake (periplasm) | Nicotinate [periplasm] -> Nicotinate [cytosol] | several | - | - | -
NMN permease (periplasm) | NMN [periplasm] -> NMN [cytosol] | several | - | pnuC [b0751] | -
NMN transport via NMN glycohydrolase (periplasm) | H2O [cytosol] + NMN [periplasm] -> H+ [cytosol] + Nicotinamide [cytosol] + Alpha-D-Ribose 5-phosphate [cytosol] | several | 3.2.2.14 | - | -
Orotate transport via proton symport (2 H) (periplasm) | 2 H+ [periplasm] + Orotate [periplasm] -> 2 H+ [cytosol] + Orotate [cytosol] | several | - | dctA [b3528] | -
Phosphatidate transport via ABC system (n-C12:0, periplasm) | ATP [cytosol] + H2O [cytosol] + 1,2-didodecanoyl-sn-glycerol 3-phosphate [cytosol] -> ADP [cytosol] + H+ [cytosol] + Phosphate [cytosol] + 1,2-didodecanoyl-sn-glycerol 3-phosphate [periplasm] | several | - | msbA [b0914] | -
Phosphatidate transport via ABC system (n-C14:0, periplasm) | ATP [cytosol] + H2O [cytosol] + 1,2-ditetradecanoyl-sn-glycerol 3-phosphate [cytosol] -> ADP [cytosol] + H+ [cytosol] + Phosphate [cytosol] + 1,2-ditetradecanoyl-sn-glycerol 3-phosphate [periplasm] | several | - | msbA [b0914] | -
Phosphatidate transport via ABC system (n-C14:1, periplasm) | ATP [cytosol] + H2O [cytosol] + 1,2-ditetradec-7-enoyl-sn-glycerol 3-phosphate [cytosol] -> ADP [cytosol] + H+ [cytosol] + Phosphate [cytosol] + 1,2-ditetradec-7-enoyl-sn-glycerol 3-phosphate [periplasm] | several | - | msbA [b0914] | -
Phosphatidate transport via ABC system (n-C16:0, periplasm) | ATP [cytosol] + H2O [cytosol] + 1,2-dihexadecanoyl-sn-glycerol 3-phosphate [cytosol] -> ADP [cytosol] + H+ [cytosol] + Phosphate [cytosol] + 1,2-dihexadecanoyl-sn-glycerol 3-phosphate [periplasm] | several | - | msbA [b0914] | -
Phosphatidate transport via ABC system (n-C16:1, periplasm) | ATP [cytosol] + H2O [cytosol] + 1,2-dihexadec-9-enoyl-sn-glycerol 3-phosphate [cytosol] -> ADP [cytosol] + H+ [cytosol] + Phosphate [cytosol] + 1,2-dihexadec-9-enoyl-sn-glycerol 3-phosphate [periplasm] | several | - | msbA [b0914] | -
Phosphatidate transport via ABC system (n-C18:0, periplasm) | ATP [cytosol] + H2O [cytosol] + 1,2-dioctadecanoyl-sn-glycerol 3-phosphate [cytosol] -> ADP [cytosol] + H+ [cytosol] + Phosphate [cytosol] + 1,2-dioctadecanoyl-sn-glycerol 3-phosphate [periplasm] | several | - | msbA [b0914] | -
Phosphatidate transport via ABC system (n-C18:1, periplasm) | ATP [cytosol] + H2O [cytosol] + 1,2-dioctadec-11-enoyl-sn-glycerol 3-phosphate [cytosol] -> ADP [cytosol] + H+ [cytosol] + Phosphate [cytosol] + 1,2-dioctadec-11-enoyl-sn-glycerol 3-phosphate [periplasm] | several | - | msbA [b0914] | -
Phenylacetaldehyde reversible transport via proton symport (periplasm) | H+ [periplasm] + Phenylacetaldehyde [periplasm] <-> H+ [cytosol] + Phenylacetaldehyde [cytosol] | several | - | - | -
Phosphatidylethanolamine transport via ABC system (n-C12:0, periplasm) | ATP [cytosol] + H2O [cytosol] + Phosphatidylethanolamine (didodecanoyl, n-C12:0) [cytosol] -> ADP [cytosol] + H+ [cytosol] + Phosphate [cytosol] + Phosphatidylethanolamine (didodecanoyl, n-C12:0) [periplasm] | several | - | msbA [b0914] | -
Phosphatidylethanolamine transport via ABC system (n-C14:0, periplasm) | ATP [cytosol] + H2O [cytosol] + Phosphatidylethanolamine (ditetradecanoyl, n-C14:0) [cytosol] -> ADP [cytosol] + H+ [cytosol] + Phosphate [cytosol] + Phosphatidylethanolamine (ditetradecanoyl, n-C14:0) [periplasm] | several | - | msbA [b0914] | -
Phosphatidylethanolamine transport via ABC system (n-C14:1, periplasm) | ATP [cytosol] + H2O [cytosol] + Phosphatidylethanolamine (ditetradec-7-enoyl, n-C14:1) [cytosol] -> ADP [cytosol] + H+ [cytosol] + Phosphate [cytosol] + Phosphatidylethanolamine (ditetradec-7-enoyl, n-C14:1) [periplasm] | several | - | msbA [b0914] | -
Phosphatidylethanolamine transport via ABC system (n-C16:0, periplasm) | ATP [cytosol] + H2O [cytosol] + Phosphatidylethanolamine (dihexadecanoyl, n-C16:0) [cytosol] -> ADP [cytosol] + H+ [cytosol] + Phosphate [cytosol] + Phosphatidylethanolamine (dihexadecanoyl, n-C16:0) [periplasm] | several | - | msbA [b0914] | -
Phosphatidylethanolamine transport via ABC system (n-C16:1, periplasm) | ATP [cytosol] + H2O [cytosol] + Phosphatidylethanolamine (dihexadec-9enoyl, n-C16:1) [cytosol] -> ADP [cytosol] + H+ [cytosol] + Phosphate [cytosol] + Phosphatidylethanolamine (dihexadec-9enoyl, n-C16:1) [periplasm] | several | - | msbA [b0914] | -
Phosphatidylethanolamine transport via ABC system (n-C18:0, periplasm) | ATP [cytosol] + H2O [cytosol] + Phosphatidylethanolamine (dioctadecanoyl, n-C18:0) [cytosol] -> ADP [cytosol] + H+ [cytosol] + Phosphate [cytosol] + Phosphatidylethanolamine (dioctadecanoyl, n-C18:0) [periplasm] | several | - | msbA [b0914] | -
Phosphatidylethanolamine transport via ABC system (n-C18:1, periplasm) | ATP [cytosol] + H2O [cytosol] + Phosphatidylethanolamine (dioctadec-11-enoyl, n-C18:1) [cytosol] -> ADP [cytosol] + H+ [cytosol] + Phosphate [cytosol] + Phosphatidylethanolamine (dioctadec-11-enoyl, n-C18:1) [periplasm] | several | - | msbA [b0914] | -
Phosphatidylglycerol transport via ABC system (n-C12:0, periplasm) | ATP [cytosol] + H2O [cytosol] + Phosphatidylglycerol (didodecanoyl, n-C12:0) [cytosol] -> ADP [cytosol] + H+ [cytosol] + Phosphate [cytosol] + Phosphatidylglycerol (didodecanoyl, n-C12:0) [periplasm] | several | - | msbA [b0914] | -
Phosphatidylglycerol transport via ABC system (n-C14:0, periplasm) | ATP [cytosol] + H2O [cytosol] + Phosphatidylglycerol (ditetradecanoyl, n-C14:0) [cytosol] -> ADP [cytosol] + H+ [cytosol] + Phosphate [cytosol] + Phosphatidylglycerol (ditetradecanoyl, n-C14:0) [periplasm] | several | - | msbA [b0914] | -
Phosphatidylglycerol transport via ABC system (n-C14:1, periplasm) | ATP [cytosol] + H2O [cytosol] + Phosphatidylglycerol (ditetradec-7-enoyl, n-C14:1) [cytosol] -> ADP [cytosol] + H+ [cytosol] + Phosphate [cytosol] + Phosphatidylglycerol (ditetradec-7-enoyl, n-C14:1) [periplasm] | several | - | msbA [b0914] | -
Phosphatidylglycerol transport via ABC system (n-C16:0, periplasm) | ATP [cytosol] + H2O [cytosol] + Phosphatidylglycerol (dihexadecanoyl, n-C16:0) [cytosol] -> ADP [cytosol] + H+ [cytosol] + Phosphate [cytosol] + Phosphatidylglycerol (dihexadecanoyl, n-C16:0) [periplasm] | several | - | msbA [b0914] | -
Phosphatidylglycerol transport via ABC system (n-C16:1, periplasm) | ATP [cytosol] + H2O [cytosol] + Phosphatidylglycerol (dihexadec-9-enoyl, n-C16:1) [cytosol] -> ADP [cytosol] + H+ [cytosol] + Phosphate [cytosol] + Phosphatidylglycerol (dihexadec-9-enoyl, n-C16:1) [periplasm] | several | - | msbA [b0914] | -
Phosphatidylglycerol transport via ABC system (n-C18:0, periplasm) | ATP [cytosol] + H2O [cytosol] + Phosphatidylglycerol (dioctadecanoyl, n-C18:0) [cytosol] -> ADP [cytosol] + H+ [cytosol] + Phosphate [cytosol] + Phosphatidylglycerol (dioctadecanoyl, n-C18:0) [periplasm] | several | - | msbA [b0914] | -
Phosphatidylglycerol transport via ABC system (n-C18:1, periplasm) | ATP [cytosol] + H2O [cytosol] + Phosphatidylglycerol (dioctadec-11-enoyl, n-C18:1) [cytosol] -> ADP [cytosol] + H+ [cytosol] + Phosphate [cytosol] + Phosphatidylglycerol (dioctadec-11-enoyl, n-C18:1) [periplasm] | several | - | msbA [b0914] | -
Phosphatidylglycerophosphate transport via ABC system (n-C12:0, periplasm) | ATP [cytosol] + H2O [cytosol] + Phosphatidylglycerophosphate (didodecanoyl, n-C12:0) [cytosol] -> ADP [cytosol] + H+ [cytosol] + Phosphate [cytosol] + Phosphatidylglycerophosphate (didodecanoyl, n-C12:0) [periplasm] | several | - | msbA [b0914] | -
Phosphatidylglycerophosphate transport via ABC system (n-C14:0, periplasm) | ATP [cytosol] + H2O [cytosol] + Phosphatidylglycerophosphate (ditetradecanoyl, n-C14:0) [cytosol] -> ADP [cytosol] + H+ [cytosol] + Phosphate [cytosol] + Phosphatidylglycerophosphate (ditetradecanoyl, n-C14:0) [periplasm] | several | - | msbA [b0914] | -
Phosphatidylglycerophosphate transport via ABC system (n-C14:1, periplasm) | ATP [cytosol] + H2O [cytosol] + Phosphatidylglycerophosphate (ditetradec-7-enoyl, n-C14:1) [cytosol] -> ADP [cytosol] + H+ [cytosol] + Phosphate [cytosol] + Phosphatidylglycerophosphate (ditetradec-7-enoyl, n-C14:1) [periplasm] | several | - | msbA [b0914] | -
Phosphatidylglycerophosphate transport via ABC system (n-C16:0, periplasm) | ATP [cytosol] + H2O [cytosol] + Phosphatidylglycerophosphate (dihexadecanoyl, n-C16:0) [cytosol] -> ADP [cytosol] + H+ [cytosol] + Phosphate [cytosol] + Phosphatidylglycerophosphate (dihexadecanoyl, n-C16:0) [periplasm] | several | - | msbA [b0914] | -
Phosphatidylglycerophosphate transport via ABC system (n-C16:1, periplasm) | ATP [cytosol] + H2O [cytosol] + Phosphatidylglycerophosphate (dihexadec-9-enoyl, n-C16:1) [cytosol] -> ADP [cytosol] + H+ [cytosol] + Phosphate [cytosol] + Phosphatidylglycerophosphate (dihexadec-9-enoyl, n-C16:1) [periplasm] | several | - | msbA [b0914] | -
Phosphatidylglycerophosphate transport via ABC system (n-C18:0, periplasm) | ATP [cytosol] + H2O [cytosol] + Phosphatidylglycerophosphate (dioctadecanoyl, n-C18:0) [cytosol] -> ADP [cytosol] + H+ [cytosol] + Phosphate [cytosol] + Phosphatidylglycerophosphate (dioctadecanoyl, n-C18:0) [periplasm] | several | - | msbA [b0914] | -
Phosphatidylglycerophosphate transport via ABC system (n-C18:1, periplasm) | ATP [cytosol] + H2O [cytosol] + Phosphatidylglycerophosphate (dioctadec-11-enoyl, n-C18:1) [cytosol] -> ADP [cytosol] + H+ [cytosol] + Phosphate [cytosol] + Phosphatidylglycerophosphate (dioctadec-11-enoyl, n-C18:1) [periplasm] | several | - | msbA [b0914] | -
Protoheme transport via ABC system (periplasm) | ATP [cytosol] + H2O [cytosol] + Protoheme [cytosol] -> ADP [cytosol] + H+ [cytosol] + Phosphate [cytosol] + Protoheme [periplasm] | several | 3.6.3.41 | ccmA [b2201] and ccmB [b2200] and ccmC [b2199] and ccmD [b2198] and ccmE [b2197] | -
L-phenylalanine reversible transport via proton symport (periplasm) | H+ [periplasm] + L-Phenylalanine [periplasm] <-> H+ [cytosol] + L-Phenylalanine [cytosol] | several | - | yddG [b1473] or aroP [b0112] or pheP [b0576] | -
Pantothenate sodium symporter (periplasm) | Sodium [periplasm] + (R)-Pantothenate [periplasm] -> Sodium [cytosol] + (R)-Pantothenate [cytosol] | several | - | panF [b3258] | -
Propanal transport via channel (periplasm) | Propanal [cytosol] <-> Propanal [periplasm] | several | - | - | -
Na+/Propionate symporter (periplasm) | Sodium [periplasm] + Propionate (n-C3:0) [periplasm] -> Sodium [cytosol] + Propionate (n-C3:0) [cytosol] | several | - | putP [b1015] | -
3-phenylpropionate transport via proton symport, reversible (periplasm) | H+ [periplasm] + Phenylpropanoate [periplasm] <-> H+ [cytosol] + Phenylpropanoate [cytosol] | several | - | hcaT [b2536] | -
L-Prolinylglycine (Pro-Gly) transport via ABC system (periplasm) | ATP [cytosol] + H2O [cytosol] + L-Prolinylglycine [periplasm] -> ADP [cytosol] + H+ [cytosol] + Phosphate [cytosol] + L-Prolinylglycine [cytosol] | several | - | dppA [b3544] and dppB [b3543] and dppC [b3542] and dppD [b3541] and dppF [b3540] | -
L-proline transport via ABC system (periplasm) | ATP [cytosol] + H2O [cytosol] + L-Proline [periplasm] -> ADP [cytosol] + H+ [cytosol] + Phosphate [cytosol] + L-Proline [cytosol] | several | - | proV [b2677] and proW [b2678] and proX [b2679] | -
L-proline reversible transport via proton symport (periplasm) | H+ [periplasm] + L-Proline [periplasm] <-> H+ [cytosol] + L-Proline [cytosol] | several | - | proP [b4111] | -
Na+/Proline-L symporter (periplasm) | Sodium [periplasm] + L-Proline [periplasm] -> Sodium [cytosol] + L-Proline [cytosol] | several | - | putP [b1015] | -
Psicoselysine transport via proton symport (periplasm) | H+ [periplasm] + Psicoselysine [periplasm] -> H+ [cytosol] + Psicoselysine [cytosol] | several | - | frlA [b3370] | -
Putrescine transport via ABC system (periplasm) | ATP [cytosol] + H2O [cytosol] + Putrescine [periplasm] -> ADP [cytosol] + H+ [cytosol] + Phosphate [cytosol] + Putrescine [cytosol] | several | 3.6.3.31 | (potF [b0854] and potG [b0855] and potH [b0856] and potI [b0857]) or (potA [b1126] and potB [b1125] and potC [b1124] and potD [b1123]) or (ydcS [b1440] and ydcT [b1441] and ydcU [b1442] and ydcV [b1443]) | -
Putrescine/ornithine antiporter (periplasm) | Ornithine [cytosol] + Putrescine [periplasm] <-> Putrescine [cytosol] + Ornithine [periplasm] | several | - | potE [b0692] | -
Arginine/ornithine antiporter (periplasm) | Ornithine [cytosol] + L-Arginine [periplasm] <-> L-Arginine [cytosol] + Ornithine [periplasm] | several | - | ydgI [b1605] | -
Arginine/agmatine antiport (periplasm) | Agmatine [cytosol] + L-Arginine [periplasm] <-> L-Arginine [cytosol] + Agmatine [periplasm] | several | - | adiC [b4115] | -
L-arginine transport out via proton antiport (cytoplasm to periplasm) | L-Arginine [cytosol] + H+ [periplasm] -> H+ [cytosol] + L-Arginine [periplasm] | several | - | argO [b2923] | -
L-arginine transport via ABC system (periplasm) | ATP [cytosol] + H2O [cytosol] + L-Arginine [periplasm] -> ADP [cytosol] + L-Arginine [cytosol] + H+ [cytosol] + Phosphate [cytosol] | several | 3.6.3.21 | (argT [b2310] and hisM [b2307] and hisP [b2306] and hisQ [b2308]) or (artI [b0863] and artJ [b0860] and artM [b0861] and artP [b0864] and artQ [b0862]) | -
Ornithine transport via ABC system (periplasm) | ATP [cytosol] + H2O [cytosol] + Ornithine [periplasm] -> ADP [cytosol] + H+ [cytosol] + Ornithine [cytosol] + Phosphate [cytosol] | several | 3.6.3.21 | argT [b2310] and hisM [b2307] and hisP [b2306] and hisQ [b2308] | -
Putrescine transport in via proton symport | H+ [periplasm] + Putrescine [periplasm] -> H+ [cytosol] + Putrescine [cytosol] | several | - | puuP [b1296] or potE [b0692] | -
Pyridoxamine import | Pyridoxamine [periplasm] -> Pyridoxamine [cytosol] | several | - | - | -
Pyridoxine import | Pyridoxine [periplasm] -> Pyridoxine [cytosol] | several | - | - | -
Pyridoxal import | Pyridoxal [periplasm] -> Pyridoxal [cytosol] | several | - | - | -
Quinate transport (periplasm) | Quinate [periplasm] <-> Quinate [cytosol] | several | - | - | -
D-ribose transport via ABC system (periplasm) | ATP [cytosol] + H2O [cytosol] + D-Ribose [periplasm] -> ADP [cytosol] + H+ [cytosol] + Phosphate [cytosol] + D-Ribose [cytosol] | several | 3.6.3.17 | (yjfF [b4231] and ytfQ [b4227] and ytfR [b4485] and ytfT [b4230]) or (rbsA [b3749] and rbsB [b3751] and rbsC [b3750] and rbsD [b3748]) or (alsA [b4087] and alsB [b4088] and alsC [b4086]) | -
L-rhamnose transport via proton symport (periplasm) | H+ [periplasm] + L-Rhamnose [periplasm] -> H+ [cytosol] + L-Rhamnose [cytosol] | several | - | rhaT [b3907] | -
D-sorbitol transport via PEP:Pyr PTS (periplasm) | Phosphoenolpyruvate [cytosol] + D-Sorbitol [periplasm] -> Pyruvate [cytosol] + D-Sorbitol 6-phosphate [cytosol] | several | - | ptsH [b2415] and ptsI [b2416] and srlA [b2702] and srlB [b2704] and srlE [b2703] | -
L-serine reversible transport via proton symport (periplasm) | H+ [periplasm] + L-Serine [periplasm] <-> H+ [cytosol] + L-Serine [cytosol] | several | - | sdaC [b2796] or tdcC [b3116] | -
L-serine via sodium symport (periplasm) | Sodium [periplasm] + L-Serine [periplasm] -> Sodium [cytosol] + L-Serine [cytosol] | several | - | sstT [b3089] | -
Shikimate transport in via proton symport (periplasm) | H+ [periplasm] + Shikimate [periplasm] -> H+ [cytosol] + Shikimate [cytosol] | several | - | shiA [b1981] | -
Sucrose transport via PEP:Pyr  (periplasm) | Phosphoenolpyruvate [cytosol] + Sucrose [periplasm] -> Pyruvate [cytosol] + Sucrose 6-phosphate [cytosol] | several | - | crr [b2417] and murP [b2429] and ptsH [b2415] and ptsI [b2416] | -
Sulfoacetate transport via ABC system (periplasm) | ATP [cytosol] + H2O [cytosol] + Sulfoacetate [periplasm] -> ADP [cytosol] + H+ [cytosol] + Phosphate [cytosol] + Sulfoacetate [cytosol] | several | - | ssuA [b0936] and ssuB [b0933] and ssuC [b0934] | -
D-tartrate transport via proton symport (3 H) (periplasm) | 3 H+ [periplasm] + D-tartrate [periplasm] -> 3 H+ [cytosol] + D-tartrate [cytosol] | several | - | dcuB [b4123] | -
Taurine transport via ABC system (periplasm) | ATP [cytosol] + H2O [cytosol] + Taurine [periplasm] -> ADP [cytosol] + H+ [cytosol] + Phosphate [cytosol] + Taurine [cytosol] | several | 3.6.3.36 | tauA [b0365] and tauB [b0366] and tauC [b0367] | -
Thiol:disulfide reductase (DsbC) | Fused thiol:disulfide interchange protein (reduced) [cytosol] + Protein disulfide isomerase II (oxidized) [periplasm] -> Fused thiol:disulfide interchange protein (oxidized) [cytosol] + Protein disulfide isomerase II (reduced) [periplasm] | several | - | dsbC [b2893] and dsbD [b4136] | -
Thiol:disulfide reductase (DsbG) | Fused thiol:disulfide interchange protein (reduced) [cytosol] + Periplasmic disulfide isomerase/thiol-disulphide oxidase (oxidized) [periplasm] -> Fused thiol:disulfide interchange protein (oxidized) [cytosol] + Periplasmic disulfide isomerase/thiol-disulphide oxidase (reduced) [periplasm] | several | - | dsbD [b4136] and dsbG [b0604] | -
Thymidine transport in via proton symport (periplasm) | H+ [periplasm] + Thymidine [periplasm] -> H+ [cytosol] + Thymidine [cytosol] | several | - | nupC [b2393] or nupG [b2964] | -
Thymidine transport in via proton symport (periplasm) | H+ [periplasm] + Thymidine [periplasm] <-> H+ [cytosol] + Thymidine [cytosol] | several | - | xapB [b2406] | -
Thiamine transport via ABC system (periplasm) | ATP [cytosol] + H2O [cytosol] + Thiamin [periplasm] -> ADP [cytosol] + H+ [cytosol] + Phosphate [cytosol] + Thiamin [cytosol] | several | - | thiB [b0068] and thiP [b0067] and thiQ [b0066] | -
Thymine transport out via proton antiport (periplasm) | Thymine [cytosol] + H+ [periplasm] -> H+ [cytosol] + Thymine [periplasm] | several | - | - | -
Trehalose transport via PEP:Pyr PTS (periplasm) | Phosphoenolpyruvate [cytosol] + Trehalose [periplasm] -> Pyruvate [cytosol] + Alpha,alpha'-Trehalose 6-phosphate [cytosol] | several | 2.7.1.69 | crr [b2417] and ptsH [b2415] and ptsI [b2416] and treB [b4240] | -
L-tryptophan reversible transport via proton symport (periplasm) | H+ [periplasm] + L-Tryptophan [periplasm] <-> H+ [cytosol] + L-Tryptophan [cytosol] | several | - | mtr [b3161] or tnaB [b3709] or yddG [b1473] or aroP [b0112] | -
L-tyrosine reversible transport via proton symport (periplasm) | H+ [periplasm] + L-Tyrosine [periplasm] <-> H+ [cytosol] + L-Tyrosine [cytosol] | several | - | yddG [b1473] or tyrP [b1907] or aroP [b0112] or pheP [b0576] | -
Uracil transport in via proton symport (periplasm) | H+ [periplasm] + Uracil [periplasm] -> H+ [cytosol] + Uracil [cytosol] | several | - | uraA [b2497] | -
Uracil transport in via proton symport (periplasm) | H+ [periplasm] + Uracil [periplasm] <-> H+ [cytosol] + Uracil [cytosol] | several | - | rutG [b1006] | -
Urea transport via facilitate diffusion (periplasm) | Urea [periplasm] <-> Urea [cytosol] | several | - | glpF [b3927] | -
Uridine transport in via proton symport (periplasm) | H+ [periplasm] + Uridine [periplasm] -> H+ [cytosol] + Uridine [cytosol] | several | - | nupC [b2393] or nupG [b2964] | -
Uridine transport in via proton symport (periplasm) | H+ [periplasm] + Uridine [periplasm] <-> H+ [cytosol] + Uridine [cytosol] | several | - | xapB [b2406] | -
L-valine transport via ABC system (periplasm) | ATP [cytosol] + H2O [cytosol] + L-Valine [periplasm] -> ADP [cytosol] + H+ [cytosol] + Phosphate [cytosol] + L-Valine [cytosol] | several | - | livF [b3454] and livG [b3455] and livH [b3457] and livJ [b3460] and livM [b3456] | -
L-valine reversible transport via proton symport (periplasm) | H+ [periplasm] + L-Valine [periplasm] <-> H+ [cytosol] + L-Valine [cytosol] | several | - | brnQ [b0401] or (ygaH [b2683] and ygaZ [b2682]) | -
Xanthine transport in via proton symport (periplasm) | H+ [periplasm] + Xanthine [periplasm] -> H+ [cytosol] + Xanthine [cytosol] | several | - | xanP [b3654] or xanQ [b2882] | -
Xanthine reversible transport (periplasm) | Xanthine [periplasm] <-> Xanthine [cytosol] | several | - | - | -
Xanthosine transport via proton symport (periplasm) | H+ [periplasm] + Xanthosine [periplasm] <-> H+ [cytosol] + Xanthosine [cytosol] | several | - | xapB [b2406] | -
L-xylulose transport in via proton symport (periplasm) | H+ [periplasm] + L-Xylulose [periplasm] -> H+ [cytosol] + L-Xylulose [cytosol] | several | - | yiaM [b3577] and yiaN [b3578] and yiaO [b3579] | -
D-xylose transport via ABC system (periplasm) | ATP [cytosol] + H2O [cytosol] + D-Xylose [periplasm] -> ADP [cytosol] + H+ [cytosol] + Phosphate [cytosol] + D-Xylose [cytosol] | several | - | xylF [b3566] and xylG [b3567] and xylH [b3568] | -
D-xylose transport in via proton symport (periplasm) | H+ [periplasm] + D-Xylose [periplasm] -> H+ [cytosol] + D-Xylose [cytosol] | several | - | xylE [b4031] | -
L-arabinose transport via ABC system (periplasm) | ATP [cytosol] + H2O [cytosol] + L-Arabinose [periplasm] -> ADP [cytosol] + L-Arabinose [cytosol] + H+ [cytosol] + Phosphate [cytosol] | several | 3.6.3.17 | araF [b1901] and araG [b1900] and araH [b4460] | -
L-arabinose transport via proton symport (periplasm) | L-Arabinose [periplasm] + H+ [periplasm] <-> L-Arabinose [cytosol] + H+ [cytosol] | several | - | araE [b2841] | -
L-arabinose transport via proton antiport (periplasm) | L-Arabinose [cytosol] + H+ [periplasm] -> H+ [cytosol] + L-Arabinose [periplasm] | several | - | ydeA [b1528] | -
Lysine/Cadaverine antiporter (periplasm) | 1,5-Diaminopentane [cytosol] + H+ [periplasm] + L-Lysine [periplasm] -> H+ [cytosol] + L-Lysine [cytosol] + 1,5-Diaminopentane [periplasm] | several | - | cadB [b4132] | -
L-lysine transport out via proton antiport (cytoplasm to periplasm) | L-Lysine [cytosol] + H+ [periplasm] -> H+ [cytosol] + L-Lysine [periplasm] | several | - | argO [b2923] | -
L-lysine transport via ABC system (periplasm) | ATP [cytosol] + H2O [cytosol] + L-Lysine [periplasm] -> ADP [cytosol] + H+ [cytosol] + L-Lysine [cytosol] + Phosphate [cytosol] | several | 3.6.3.21 | argT [b2310] and hisM [b2307] and hisP [b2306] and hisQ [b2308] | -
L-lysine transport in via proton symport (periplasm) | H+ [periplasm] + L-Lysine [periplasm] -> H+ [cytosol] + L-Lysine [cytosol] | several | - | lysP [b2156] | -
Citrate transport out via proton antiport (periplasm) | Citrate [cytosol] + H+ [periplasm] -> H+ [cytosol] + Citrate [periplasm] | several | - | - | -
Citrate transport via succinate antiport (periplasm) | Succinate [cytosol] + Citrate [periplasm] -> Citrate [cytosol] + Succinate [periplasm] | several | - | citT [b0612] | -
Succinate transport via proton symport (2 H) (periplasm) | 2 H+ [periplasm] + Succinate [periplasm] -> 2 H+ [cytosol] + Succinate [cytosol] | several | - | dctA [b3528] | -
Succinate:aspartate antiporter (periplasm) | Succinate [cytosol] + L-Aspartate [periplasm] -> L-Aspartate [cytosol] + Succinate [periplasm] | several | - | dcuA [b4138] or dcuB [b4123] or dcuC [b0621] | - Closed in the default model.
Succintate transport via proton symport (3 H) (periplasm) | 3 H+ [periplasm] + Succinate [periplasm] -> 3 H+ [cytosol] + Succinate [cytosol] | several | - | dcuB [b4123] or dcuA [b4138] | -
Succinate transport out via proton antiport (periplasm) | Succinate [cytosol] + H+ [periplasm] -> H+ [cytosol] + Succinate [periplasm] | several | - | - | -
Tartrate/succinate antiporter (periplasm) | Succinate [cytosol] + L-tartrate [periplasm] <-> L-tartrate [cytosol] + Succinate [periplasm] | several | - | ttdT [b3063] | -
Succinate:fumarate antiporter (periplasm) | Succinate [cytosol] + Fumarate [periplasm] -> Fumarate [cytosol] + Succinate [periplasm] | several | - | dcuB [b4123] or dcuC [b0621] or dcuA [b4138] | - Closed in the default model.
Succinate:malate antiporter (periplasm) | Succinate [cytosol] + L-Malate [periplasm] -> L-Malate [cytosol] + Succinate [periplasm] | several | - | dcuA [b4138] or dcuB [b4123] or dcuC [b0621] | - Closed in the default model.
L-malate transport out via proton antiport (periplasm) | L-Malate [cytosol] + H+ [periplasm] -> H+ [cytosol] + L-Malate [periplasm] | several | - | - | -
Malate transport via proton symport (2 H) (periplasm) | 2 H+ [periplasm] + L-Malate [periplasm] -> 2 H+ [cytosol] + L-Malate [cytosol] | several | - | dctA [b3528] | -
Malate transport via proton symport (3 H) (periplasm) | 3 H+ [periplasm] + L-Malate [periplasm] -> 3 H+ [cytosol] + L-Malate [cytosol] | several | - | dcuB [b4123] or dcuA [b4138] | -
Succinate:D-tartrate antiporter (periplasm) | Succinate [cytosol] + D-tartrate [periplasm] -> D-tartrate [cytosol] + Succinate [periplasm] | several | - | dcuB [b4123] | - Closed in the default model.
D-carnitine transport via ABC system (periplasm) | ATP [cytosol] + H2O [cytosol] + D-Carnitine [periplasm] -> ADP [cytosol] + D-Carnitine [cytosol] + H+ [cytosol] + Phosphate [cytosol] | several | - | proV [b2677] and proW [b2678] and proX [b2679] | -
D-carnitine outward transport (H+ antiport) | D-Carnitine [periplasm] + H+ [periplasm] <-> D-Carnitine [cytosol] + H+ [cytosol] | several | - | proP [b4111] | -
L-carnitine/D-carnitine antiporter (periplasm) | D-Carnitine [cytosol] + L-Carnitine [periplasm] -> L-Carnitine [cytosol] + D-Carnitine [periplasm] | several | - | caiT [b0040] | -
L-cysteine export via ABC system (cytoplasm to periplasm) | ATP [cytosol] + L-Cysteine [cytosol] + H2O [cytosol] -> ADP [cytosol] + H+ [cytosol] + Phosphate [cytosol] + L-Cysteine [periplasm] | several | 3.6.3.21 | cydC [b0886] and cydD [b0887] | -
L-cysteine uptake via ABC system (periplasm) | ATP [cytosol] + H2O [cytosol] + L-Cysteine [periplasm] -> ADP [cytosol] + L-Cysteine [cytosol] + H+ [cytosol] + Phosphate [cytosol] | several | 3.6.3.21 | - | -
L-cysteine export via facilitated transport | L-Cysteine [cytosol] -> L-Cysteine [periplasm] | several | - | eamB [b2578] or eamA [b1533] | -
Formate transport via proton symport (uptake only, periplasm) | Formate [periplasm] + H+ [periplasm] -> Formate [cytosol] + H+ [cytosol] | several | - | focA [b0904] or focB [b2492] | -
Formate transport via diffusion (cytoplasm to periplasm) | Formate [cytosol] -> Formate [periplasm] | several | - | focA [b0904] or focB [b2492] | -
Glutathione export via ABC system (cytoplasm to periplasm) | ATP [cytosol] + Reduced glutathione [cytosol] + H2O [cytosol] -> ADP [cytosol] + H+ [cytosol] + Phosphate [cytosol] + Reduced glutathione [periplasm] | several | - | cydC [b0886] and cydD [b0887] | -
Reduced glutathione via ABC system (periplasm) | ATP [cytosol] + H2O [cytosol] + Reduced glutathione [periplasm] -> ADP [cytosol] + Reduced glutathione [cytosol] + H+ [cytosol] + Phosphate [cytosol] | several | - | gsiA [b0829] and gsiB [b0830] and gsiC [b0831] and gsiD [b0832] | -
Indole transport via proton symport, irreversible (periplasm) | H+ [cytosol] + Indole [cytosol] -> H+ [periplasm] + Indole [periplasm] | several | - | (acrE [b3265] and acrF [b3266]) and tolC [b3035] | -
Indole transport via proton symport, reversible (periplasm) | H+ [periplasm] + Indole [periplasm] <-> H+ [cytosol] + Indole [cytosol] | several | - | mtr [b3161] | -
Lactose transport via proton aniport (periplasm) | Lactose [cytosol] + H+ [periplasm] -> H+ [cytosol] + Lactose [periplasm] | several | - | setB [b2170] or setA [b0070] or ydeA [b1528] | -
Lactose transport via proton symport (periplasm) | H+ [periplasm] + Lactose [periplasm] <-> H+ [cytosol] + Lactose [cytosol] | several | - | lacY [b0343] | -
Melibiose transport in via symport (periplasm) | H+ [periplasm] + Melibiose [periplasm] -> H+ [cytosol] + Melibiose [cytosol] | several | - | melB [b4120] | -
Melibiose transport in via antiport (periplasm) | Melibiose [cytosol] + H+ [periplasm] -> H+ [cytosol] + Melibiose [periplasm] | several | - | ydeA [b1528] | -
Spermidine transport via ABC system (periplasm) | ATP [cytosol] + H2O [cytosol] + Spermidine [periplasm] -> ADP [cytosol] + H+ [cytosol] + Phosphate [cytosol] + Spermidine [cytosol] | several | 3.6.3.31 | (potA [b1126] and potB [b1125] and potC [b1124] and potD [b1123]) or (ydcS [b1440] and ydcT [b1441] and ydcU [b1442] and ydcV [b1443]) | -
Spermidine transport out via proton antiport (periplasm) | Spermidine [cytosol] + H+ [periplasm] -> H+ [cytosol] + Spermidine [periplasm] | several | - | mdtI [b1599] and mdtJ [b1600] | -
L-threonine transport via ABC system (periplasm) | ATP [cytosol] + H2O [cytosol] + L-Threonine [periplasm] -> ADP [cytosol] + H+ [cytosol] + Phosphate [cytosol] + L-Threonine [cytosol] | several | - | livF [b3454] and livG [b3455] and livH [b3457] and livJ [b3460] and livM [b3456] | -
L-threonine efflux transport via proton antiport (periplasm) | L-Threonine [cytosol] + H+ [periplasm] -> H+ [cytosol] + L-Threonine [periplasm] | several | - | rhtA [b0813] or rhtC [b3823] | -
L-threonine reversible transport via proton symport (periplasm) | H+ [periplasm] + L-Threonine [periplasm] <-> H+ [cytosol] + L-Threonine [cytosol] | several | - | tdcC [b3116] | -
L-threonine  via sodium symport (periplasm) | Sodium [periplasm] + L-Threonine [periplasm] -> Sodium [cytosol] + L-Threonine [cytosol] | several | - | sstT [b3089] | -